Bdivergens1802A (maureencarey/paradigm): Glutathione metabolism
Organism: an organism or community that the file does not name
3 reactions.
The model file names no subsystems; reactions are grouped by the subsystem or pathway that their identifiers have in BiGG, VMH, KEGG or MetaCyc, so a group may be only a fragment of its pathway.

reaction | equation | compartment | EC | gene rule | PMID
GTHPe: Glutathione peroxidase | 2 Reduced glutathione + Hydrogen peroxide -> Oxidized glutathione + 2 H2O | extracellular space | 1.11.1.9 | - | -
GTHPi: Glutathione peridoxase | 2 Reduced glutathione + Hydrogen peroxide -> Oxidized glutathione + 2 H2O | cytosol | 1.11.1.9 | - | -
GTHRDH_syn: Glutathione hydralase (periplasmic) | Reduced glutathione + H2O -> Cys Gly + L-Glutamate | cytosol | 3.4.19.13 | - | -